One subsystem of B_producta (DriesClose/Validation-PaRMMoSaHN), a genome-scale metabolic model of an organism or community that the file does not name: 26 reactions and 6 genes.

- O2 + L-Malate -> H2O2 + Oxaloacetate in the cytosol. (S)-Malate:oxygen oxidoreductase (EC 1.1.5.4, 1.1.3.3), no gene assigned.
- H2O + Acetyl-CoA + Oxaloacetate -> H+ + CoA + Citrate in the cytosol. acetyl-CoA:oxaloacetate C-acetyltransferase (thioester-hydrolysing) (EC 2.3.3.3, 2.3.3.16, 2.3.3.1, 4.1.3.7), encoded by OCPOBL_08480.
- Citrate <-> Isocitrate in the cytosol. citrate hydroxymutase (EC 4.2.1.3, 4.2.1.4), encoded by OCPOBL_16570.
- NADP + Isocitrate -> CO2 + 2-Oxoglutarate + NADPH in the cytosol. Isocitrate:NADP+ oxidoreductase (decarboxylating) (EC 1.1.1.42), encoded by OCPOBL_08470.
- NADP + Isocitrate <-> H+ + NADPH + Oxalosuccinate in the cytosol. Isocitrate:NADP+ oxidoreductase (decarboxylating) (EC 1.1.1.42), encoded by OCPOBL_08470.
- H+ + Oxalosuccinate -> CO2 + 2-Oxoglutarate in the cytosol. oxalosuccinate carboxy-lyase (2-oxoglutarate-forming) (EC 1.1.1.42), encoded by OCPOBL_08470.
- NADP + D-threo-Isocitric acid <-> H+ + NADPH + Oxalosuccinate in the cytosol. Isocitrate:NADP+ oxidoreductase (EC 1.1.1.42), encoded by OCPOBL_08470.
- NADP + D-erythro-Isocitric acid <-> H+ + NADPH + Oxalosuccinate in the cytosol. Isocitrate:NADP+ oxidoreductase (EC 1.1.1.42), encoded by OCPOBL_08470.
- Isocitrate <-> H2O + cis-Aconitate in the cytosol. isocitrate hydro-lyase (cis-aconitate-forming) (EC 4.2.1.3, 4.2.1.4), encoded by OCPOBL_16570.
- Citrate <-> H2O + cis-Aconitate in the cytosol. citrate hydro-lyase (cis-aconitate-forming) (EC 4.2.1.3, 4.2.1.4), encoded by OCPOBL_16570.
- D-threo-Isocitric acid <-> H2O + cis-Aconitate in the cytosol. isocitrate hydro-lyase (cis-aconitate-forming) (EC 4.2.1.3, 4.2.1.4), encoded by OCPOBL_16570.
- D-erythro-Isocitric acid <-> H2O + cis-Aconitate in the cytosol. isocitrate hydro-lyase (cis-aconitate-forming) (EC 4.2.1.3, 4.2.1.4), encoded by OCPOBL_16570.
- Citrate <-> D-threo-Isocitric acid in the cytosol. citrate hydroxymutase (EC 4.2.1.3, 4.2.1.4), encoded by OCPOBL_16570.
- NADP + D-threo-Isocitric acid -> CO2 + 2-Oxoglutarate + NADPH in the cytosol. Isocitrate:NADP+ oxidoreductase (decarboxylating) (EC 1.1.1.42), encoded by OCPOBL_08470.
- Citrate <-> D-erythro-Isocitric acid in the cytosol. citrate hydroxymutase (EC 4.2.1.3, 4.2.1.4), encoded by OCPOBL_16570.
- NADP + D-erythro-Isocitric acid -> CO2 + 2-Oxoglutarate + NADPH in the cytosol. Isocitrate:NADP+ oxidoreductase (decarboxylating) (EC 1.1.1.42), encoded by OCPOBL_08470.
- L-Malate <-> H2O + Fumarate in the cytosol. (S)-malate hydro-lyase (fumarate-forming) (EC 4.2.1.2), encoded by OCPOBL_10285.
- Fumarate + Menaquinol 8 -> Succinate + Menaquinone 8 in the cytosol. fumarate reductase (EC 1.3.5.1), encoded by OCPOBL_18900.
- Succinate + Ubiquinone-8 -> Fumarate + Ubiquinol-8 in the cytosol. fumarate reductase complex (i.e. FRD, involved in anaerobic respiration, repressed in aerobic respiration) (EC 1.3.5.1), encoded by OCPOBL_14035.
- Fumarate + 2-Demethylmenaquinol 8 -> Succinate + 2-Demethylmenaquinone 8 in the cytosol. fumarate reductase (EC 1.3.5.1), encoded by OCPOBL_18900.
- Succinate + Ubiquinone-6 -> Fumarate + Ubiquinol-6 in the cytosol. Succinic dehydrogenase (EC 1.3.5.1), encoded by OCPOBL_14035.
- Fumarate [cytosol] + mql7 [extracellular space] <-> Succinate [cytosol] + Menaquinone 7 [extracellular space]. succinate dehydrogenase (menaquinol 7:0 proton) (EC 1.3.5.1), encoded by OCPOBL_18900.
- Fumarate [cytosol] + methymenaquinol 7 [extracellular space] -> Succinate [cytosol] + methylmenaquinone 7 [extracellular space]. succinate dehydrogenase (methylmenaquinol 7: 0proton) (EC 1.3.5.1), encoded by OCPOBL_18900.
- L-Malate + Menaquinone 8 -> Oxaloacetate + Menaquinol 8 in the cytosol. Malate dehydrogenase (menaquinone 8 as acceptor) (EC 1.1.5.4, 1.1.3.3), no gene assigned.
- L-Malate + Ubiquinone-8 -> Oxaloacetate + Ubiquinol-8 in the cytosol. FAD-dependent malate dehydrogenase (EC 1.1.5.4, 1.1.3.3), no gene assigned.
- L-Malate + Menaquinone6 -> Oxaloacetate + Menaquinol6 in the cytosol. MDH4 (EC 1.1.5.4, 1.1.3.3), no gene assigned.

Genes: OCPOBL_08470, OCPOBL_08480, OCPOBL_10285, OCPOBL_16570, OCPOBL_18900, OCPOBL_14035

Subsystem: TCA cycle VII (acetate-producers)